# Microbial metabolism in diverse environments - Mycolicibacterium sp. HK-90 (part 3 of 3)
KEGG pathway myh01120
Organism: Mycolicibacterium sp. HK-90 (Prokaryotes > Bacteria > Actinomycetota > Mycolicibacterium)
Genes are placed on KEGG's reference pathway by orthology. The organism may not use every step.

Further reactions
* 3,4-Dihydroxy-9,10-secoandrosta-1,3,5(10)-triene-9,17-dione <=> 3-Hydroxy-5,9,17-trioxo-4,5:9,10-disecoandrosta-1(10),2-dien-4-oate. 3,4-Dihydroxy-9,10-secoandrosta-1,3,5(10)-triene-9,17-dione + Oxygen <=> 3-Hydroxy-5,9,17-trioxo-4,5:9,10-disecoandrosta-1(10),2-dien-4-oate (R04597, EC 1.13.11.25). Catalysed by 3,4-dihydroxy-9,10-secoandrosta-1,3,5(10)-triene-9,17-dione 4,5-dioxygenase: QU592_07270, QU592_07985, bphC (QU592_13070), QU592_27460.
* Links 3-Hydroxy-5,9,17-trioxo-4,5:9,10-disecoandrosta-1(10),2-dien-4-oate and 3-[(3aS,4S,7aS)-7a-Methyl-1,5-dioxo-octahydro-1H-inden-4-yl]propanoate. 3-Hydroxy-5,9,17-trioxo-4,5:9,10-disecoandrosta-1(10),2-dien-4-oate + H2O <=> 3-[(3aS,4S,7aS)-7a-Methyl-1,5-dioxo-octahydro-1H-inden-4-yl]propanoate + (2Z,4Z)-2-Hydroxyhexa-2,4-dienoate (R09883, EC 3.7.1.17). Catalysed by 4,5:9,10-diseco-3-hydroxy-5,9,17-trioxoandrosta-1(10),2-diene-4-oate hydrolase: QU592_10150, QU592_27465.
* 3-[(3aS,4S,7aS)-7a-Methyl-1,5-dioxo-octahydro-1H-inden-4-yl]propanoate <=> 3-[(3aS,4S,7aS)-7a-Methyl-1,5-dioxo-octahydro-1H-inden-4-yl]propanoyl-CoA. ATP + 3-[(3aS,4S,7aS)-7a-Methyl-1,5-dioxo-octahydro-1H-inden-4-yl]propanoate + CoA <=> AMP + Diphosphate + 3-[(3aS,4S,7aS)-7a-Methyl-1,5-dioxo-octahydro-1H-inden-4-yl]propanoyl-CoA (R10769, EC 6.2.1.41). Catalysed by HIP---CoA ligase: QU592_21170, fadD3 (QU592_27330).
* 3-[(3aS,4S,7aS)-7a-Methyl-1,5-dioxo-octahydro-1H-inden-4-yl]propanoyl-CoA <=> 3-[(3aS,4S,5R,7aS)-5-Hydroxy-7a-methyl-1-oxooctahydro-1H-inden-4-yl]propanoyl-CoA (R13475, EC 1.1.-.-). Catalysed by hydroxylacyl dehydrogenase: QU592_27320.
* (S)-Lactate <=> Pyruvate. (S)-Lactate + NAD+ <=> Pyruvate + NADH + H+ (R00703, EC 1.1.1.27). Catalysed by L-lactate dehydrogenase: QU592_05665.
* Cyclohexanone <=> epsilon-Caprolactone. Cyclohexanone + Oxygen + NADPH + H+ <=> epsilon-Caprolactone + NADP+ + H2O (R02231, EC 1.14.13.22). Catalysed by cyclohexanone monooxygenase: QU592_25455.
* 4-Hydroxyphenylacetate <=> 3,4-Dihydroxyphenylacetate. 4-Hydroxyphenylacetate + Oxygen + NADH + H+ <=> 3,4-Dihydroxyphenylacetate + NAD+ + H2O (R02698, EC 1.14.14.9). Catalysed by 4-hydroxyphenylacetate 3-monooxygenase: QU592_03060; anthranilate 3-monooxygenase (FAD) / 4-hydroxyphenylacetate 3-monooxygenase: QU592_07890.
* N-Succinyl-LL-2,6-diaminoheptanedioate <=> LL-2,6-Diaminoheptanedioate. N-Succinyl-LL-2,6-diaminoheptanedioate + H2O <=> Succinate + LL-2,6-Diaminoheptanedioate (R02734, EC 3.5.1.18). Catalysed by succinyl-diaminopimelate desuccinylase: dapE (QU592_23005).
* LL-2,6-Diaminoheptanedioate <=> meso-2,6-Diaminoheptanedioate (R02735, EC 5.1.1.7). Catalysed by diaminopimelate epimerase: dapF (QU592_12685).
* meso-2,6-Diaminoheptanedioate <=> L-Lysine. meso-2,6-Diaminoheptanedioate <=> L-Lysine + CO2 (R00451, EC 4.1.1.20). Catalysed by diaminopimelate decarboxylase: lysA (QU592_17170), lysA (QU592_22190), lysA (QU592_24410).
* Vanillate <=> 5-Carboxyvanillic acid. 5-Carboxyvanillic acid <=> Vanillate + CO2 (R09278). Catalysed by 5-carboxyvanillate decarboxylase: QU592_13805.
* L-Fuculose 1-phosphate <=> (S)-Lactaldehyde + Glycerone phosphate. L-Fuculose 1-phosphate <=> Glycerone phosphate + (S)-Lactaldehyde (R02262, EC 4.1.2.17). Catalysed by L-fuculose-phosphate aldolase: QU592_09435, QU592_11170.
* D-Fructose <=> D-Fructose 1-phosphate. Protein N(pi)-phospho-L-histidine + D-Fructose <=> Protein histidine + D-Fructose 1-phosphate (R03232, EC 2.7.1.202). Catalysed by fructose PTS system EIIBC or EIIC component: QU592_00440.
* 2-Hydroxycyclohexan-1-one <=> 1-Oxa-2-oxo-3-hydroxycycloheptane. NADPH + 2-Hydroxycyclohexan-1-one + H+ + Oxygen <=> NADP+ + 1-Oxa-2-oxo-3-hydroxycycloheptane + H2O (R06622, EC 1.14.13.22). Catalysed by cyclohexanone monooxygenase: QU592_25455.
* 2-Carboxy-2,5-dihydro-5-oxofuran-2-acetate <=> 2-Oxo-2,3-dihydrofuran-5-acetate. 2-Carboxy-2,5-dihydro-5-oxofuran-2-acetate <=> 2-Oxo-2,3-dihydrofuran-5-acetate + CO2 (R03470, EC 4.1.1.44). Catalysed by 4-carboxymuconolactone decarboxylase: QU592_02690, QU592_13650, QU592_21540, QU592_26575, QU592_27395, QU592_28155, QU592_30265.
* D-Allose 6-phosphate <=> D-Allulose 6-phosphate (R09030, EC 5.3.1.6). Catalysed by ribose 5-phosphate isomerase B: QU592_04235, QU592_20605.
* 3-Hydroxy-3-(4-methylpent-3-en-1-yl)glutaryl-CoA <=> 7-Methyl-3-oxo-6-octenoyl-CoA. 3-Hydroxy-3-(4-methylpent-3-en-1-yl)glutaryl-CoA <=> 7-Methyl-3-oxo-6-octenoyl-CoA + Acetate (R08090, EC 4.1.3.4). Catalysed by hydroxymethylglutaryl-CoA lyase: QU592_09740.
* 7-Methyl-3-oxo-6-octenoyl-CoA <=> 5-Methylhex-4-enoyl-CoA + Acetyl-CoA. 7-Methyl-3-oxo-6-octenoyl-CoA + CoA <=> 5-Methylhex-4-enoyl-CoA + Acetyl-CoA (R08091, EC 2.3.1.16). Catalysed by acetyl-CoA acyltransferase: QU592_14010, QU592_21515, QU592_23440, QU592_23930, QU592_27170, QU592_27265.
* (2E)-5-Methylhexa-2,4-dienoyl-CoA <=> 3-Hydroxy-5-methylhex-4-enoyl-CoA. (2E)-5-Methylhexa-2,4-dienoyl-CoA + H2O <=> 3-Hydroxy-5-methylhex-4-enoyl-CoA (R08093, EC 4.2.1.17). Catalysed by enoyl-CoA hydratase: QU592_10870, QU592_14715, QU592_20995, QU592_23870; 3-hydroxyacyl-CoA dehydrogenase / enoyl-CoA hydratase / 3-hydroxybutyryl-CoA epimerase: QU592_26075.
* 3-Hydroxy-5-methylhex-4-enoyl-CoA <=> 5-Methyl-3-oxo-4-hexenoyl-CoA. 3-Hydroxy-5-methylhex-4-enoyl-CoA + NAD+ <=> 5-Methyl-3-oxo-4-hexenoyl-CoA + NADH + H+ (R08094, EC 1.1.1.35). Catalysed by 3-hydroxyacyl-CoA dehydrogenase / enoyl-CoA hydratase / 3-hydroxybutyryl-CoA epimerase: QU592_26075.
* 5-Methyl-3-oxo-4-hexenoyl-CoA <=> 3-Methylcrotonyl-CoA. 5-Methyl-3-oxo-4-hexenoyl-CoA + CoA <=> 3-Methylcrotonyl-CoA + Acetyl-CoA (R08095, EC 2.3.1.16). Catalysed by acetyl-CoA acyltransferase: QU592_14010, QU592_21515, QU592_23440, QU592_23930, QU592_27170, QU592_27265.
* O-Phospho-L-serine <=> 3-Phosphonooxypyruvate. O-Phospho-L-serine + 2-Oxoglutarate <=> 3-Phosphonooxypyruvate + L-Glutamate (R04173, EC 2.6.1.52). Catalysed by phosphoserine aminotransferase: serC (QU592_25840).
* 2,3,4,5-Tetrahydrodipicolinate <=> (2S,4S)-4-Hydroxy-2,3,4,5-tetrahydrodipicolinate. 2,3,4,5-Tetrahydrodipicolinate + NAD+ + H2O <=> (2S,4S)-4-Hydroxy-2,3,4,5-tetrahydrodipicolinate + NADH + H+ (R04198, EC 1.17.1.8). Catalysed by 4-hydroxy-tetrahydrodipicolinate reductase: QU592_03855, dapB (QU592_12415).
* 2,3,4,5-Tetrahydrodipicolinate <=> (2S,4S)-4-Hydroxy-2,3,4,5-tetrahydrodipicolinate. 2,3,4,5-Tetrahydrodipicolinate + NADP+ + H2O <=> (2S,4S)-4-Hydroxy-2,3,4,5-tetrahydrodipicolinate + NADPH + H+ (R04199, EC 1.17.1.8). Catalysed by 4-hydroxy-tetrahydrodipicolinate reductase: QU592_03855, dapB.
* Protoanemonin <=> cis-Acetylacrylate. Protoanemonin + H2O <=> cis-Acetylacrylate (R05510, EC 3.1.1.45). Catalysed by carboxymethylenebutenolidase: QU592_11515, QU592_12440, QU592_16635.
* 2,3,4,5-Tetrahydrodipicolinate <=> N-Succinyl-2-L-amino-6-oxoheptanedioate. Succinyl-CoA + 2,3,4,5-Tetrahydrodipicolinate + H2O <=> CoA + N-Succinyl-2-L-amino-6-oxoheptanedioate (R04365, EC 2.3.1.117). Catalysed by 2,3,4,5-tetrahydropyridine-2,6-dicarboxylate N-succinyltransferase: dapD (QU592_23010).
* N-Succinyl-LL-2,6-diaminoheptanedioate <=> N-Succinyl-2-L-amino-6-oxoheptanedioate. N-Succinyl-LL-2,6-diaminoheptanedioate + 2-Oxoglutarate <=> N-Succinyl-2-L-amino-6-oxoheptanedioate + L-Glutamate (R04475, EC 2.6.1.17). Catalysed by acetylornithine/N-succinyldiaminopimelate aminotransferase: QU592_17630; N-succinyldiaminopimelate aminotransferase: QU592_26095.
* cis-4-Carboxymethylenebut-2-en-4-olide <=> 2-Maleylacetate. cis-4-Carboxymethylenebut-2-en-4-olide + H2O <=> 2-Maleylacetate (R03893, EC 3.1.1.45). Catalysed by carboxymethylenebutenolidase: QU592_11515, QU592_12440, QU592_16635.
* Chloroacetaldehyde <=> Chloroacetic acid. Chloroacetaldehyde + NAD+ + H2O <=> Chloroacetic acid + NADH + H+ (R05286, EC 1.2.1.3). Catalysed by aldehyde dehydrogenase (NAD+): QU592_01355, QU592_01435, QU592_02660, QU592_02705, QU592_10405, QU592_11905, QU592_12975, QU592_14245, QU592_21280, QU592_21330, QU592_26590.
* Chloroacetic acid <=> Glycolate. Chloroacetic acid + H2O <=> Glycolate + Hydrochloric acid (R05287, EC 3.8.1.2). Catalysed by 2-haloacid dehalogenase: QU592_00505.
* trans-3-Chloro-2-propene-1-ol <=> trans-3-Chloroallyl aldehyde. trans-3-Chloro-2-propene-1-ol + NAD+ <=> trans-3-Chloroallyl aldehyde + NADH + H+ (R05233, EC 1.1.1.1). Catalysed by alcohol dehydrogenase: QU592_09610; S-(hydroxymethyl)glutathione dehydrogenase / alcohol dehydrogenase: QU592_00895, QU592_26625; alcohol dehydrogenase, propanol-preferring: QU592_16905, QU592_19850.
* trans-3-Chloroallyl aldehyde <=> trans-3-Chloroacrylic acid. trans-3-Chloroallyl aldehyde + H2O <=> trans-3-Chloroacrylic acid + 2 H+ (R05237, EC 1.2.1.3). Catalysed by aldehyde dehydrogenase (NAD+): QU592_01355, QU592_01435, QU592_02660, QU592_02705, QU592_10405, QU592_11905, QU592_12975, QU592_14245, QU592_21280, QU592_21330, QU592_26590.
* cis-3-Chloro-2-propene-1-ol <=> cis-3-Chloroallyl aldehyde. cis-3-Chloro-2-propene-1-ol + NAD+ <=> cis-3-Chloroallyl aldehyde + NADH + H+ (R05234, EC 1.1.1.1). Catalysed by alcohol dehydrogenase: QU592_09610; S-(hydroxymethyl)glutathione dehydrogenase / alcohol dehydrogenase: QU592_00895, QU592_26625; alcohol dehydrogenase, propanol-preferring: QU592_16905, QU592_19850.
* cis-3-Chloroallyl aldehyde <=> cis-3-Chloroacrylic acid. cis-3-Chloroallyl aldehyde + H2O <=> cis-3-Chloroacrylic acid + 2 H+ (R05238, EC 1.2.1.3). Catalysed by aldehyde dehydrogenase (NAD+): QU592_01355, QU592_01435, QU592_02660, QU592_02705, QU592_10405, QU592_11905, QU592_12975, QU592_14245, QU592_21280, QU592_21330, QU592_26590.
* Benzoylacetyl-CoA <=> Benzoyl-CoA. Benzoylacetyl-CoA + CoA <=> Benzoyl-CoA + Acetyl-CoA (R05506, EC 2.3.1.16). Catalysed by acetyl-CoA acyltransferase: QU592_14010, QU592_21515, QU592_23440, QU592_23930, QU592_27170, QU592_27265.
* 3-(2,3-Dihydroxyphenyl)propanoate <=> 2-Hydroxy-6-oxonona-2,4-diene-1,9-dioate. 3-(2,3-Dihydroxyphenyl)propanoate + Oxygen <=> 2-Hydroxy-6-oxonona-2,4-diene-1,9-dioate (R04376, EC 1.13.11.16). Catalysed by 2,3-dihydroxyphenylpropionate 1,2-dioxygenase: QU592_21680.
* 3-(3-Hydroxyphenyl)propanoic acid <=> 3-(2,3-Dihydroxyphenyl)propanoate. 3-(3-Hydroxyphenyl)propanoic acid + Oxygen + NADH + H+ <=> 3-(2,3-Dihydroxyphenyl)propanoate + H2O + NAD+ (R06786, EC 1.14.13.127). Catalysed by 3-(3-hydroxy-phenyl)propionate hydroxylase: QU592_10145, QU592_21685.
* Phenylpropanoate <=> cis-3-(Carboxy-ethyl)-3,5-cyclo-hexadiene-1,2-diol. Phenylpropanoate + Oxygen + NADH + H+ <=> cis-3-(Carboxy-ethyl)-3,5-cyclo-hexadiene-1,2-diol + NAD+ (R06782, EC 1.14.12.19). Catalysed by 3-phenylpropionate/trans-cinnamate dioxygenase ferredoxin reductase component: QU592_07990, QU592_16865; 3-phenylpropionate/trans-cinnamate dioxygenase subunit alpha: QU592_08000; 3-phenylpropionate/trans-cinnamate dioxygenase ferredoxin component: QU592_07995.
* cis-2-Chloro-4-carboxymethylenebut-2-en-1,4-olide <=> 2-Chloromaleylacetate. cis-2-Chloro-4-carboxymethylenebut-2-en-1,4-olide + H2O <=> 2-Chloromaleylacetate (R05511, EC 3.1.1.45). Catalysed by carboxymethylenebutenolidase: QU592_11515, QU592_12440, QU592_16635.
* trans-4-Carboxymethylenebut-2-en-4-olide <=> 2-Maleylacetate. trans-4-Carboxymethylenebut-2-en-4-olide + H2O <=> 2-Maleylacetate (R06838, EC 3.1.1.45). Catalysed by carboxymethylenebutenolidase: QU592_11515, QU592_12440, QU592_16635.
* Urea-1-carboxylate <=> CO2. Urea-1-carboxylate + H2O <=> 2 CO2 + 2 Ammonia (R00005, EC 3.5.1.54). Catalysed by allophanate hydrolase: atzF (QU592_10110).
* Biuret <=> Urea-1-carboxylate. Biuret + H2O <=> Urea-1-carboxylate + Ammonia (R05563, EC 3.5.1.84). Catalysed by biuret amidohydrolase: QU592_28855.
* Phenanthrene-3,4-diol <=> 2-Hydroxy-2H-benzo[h]chromene-2-carboxylate. Phenanthrene-3,4-diol + Oxygen <=> 2-Hydroxy-2H-benzo[h]chromene-2-carboxylate (R05650, EC 1.13.11.-). Catalysed by extradiol dioxygenase: QU592_08015.
* (R)-Limonene <=> Limonene-1,2-epoxide. (R)-Limonene + NADH + Oxygen + H+ <=> Limonene-1,2-epoxide + NAD+ + H2O (R06398, EC 1.14.13.107). Catalysed by limonene 1,2-monooxygenase: QU592_12800, QU592_27955.
* Limonene-1,2-epoxide <=> Limonene-1,2-diol. Limonene-1,2-epoxide + H2O <=> Limonene-1,2-diol (R05784, EC 3.3.2.8). Catalysed by limonene-1,2-epoxide hydrolase: QU592_12605, QU592_21490.
* 2,5-Dichloro-carboxymethylenebut-2-en-4-olide <=> 2,5-Dichloro-4-oxohex-2-enedioate. 2,5-Dichloro-carboxymethylenebut-2-en-4-olide + H2O <=> 2,5-Dichloro-4-oxohex-2-enedioate (R06835, EC 3.1.1.45). Catalysed by carboxymethylenebutenolidase: QU592_11515, QU592_12440, QU592_16635.
* 4'-Hydroxyacetophenone <=> 4-Hydroxyphenyl acetate. 4'-Hydroxyacetophenone + NADPH + H+ + Oxygen <=> 4-Hydroxyphenyl acetate + NADP+ + H2O (R06892, EC 1.14.13.84). Catalysed by 4-hydroxyacetophenone monooxygenase: QU592_01870.
* 1-Hydroxymethylnaphthalene <=> 1-Naphthaldehyde. 1-Hydroxymethylnaphthalene + NAD+ <=> 1-Naphthaldehyde + NADH + H+ (R06917, EC 1.1.1.1). Catalysed by alcohol dehydrogenase: QU592_09610; S-(hydroxymethyl)glutathione dehydrogenase / alcohol dehydrogenase: QU592_00895, QU592_26625; alcohol dehydrogenase, propanol-preferring: QU592_16905, QU592_19850.
* (2-Naphthyl)methanol <=> 2-Naphthaldehyde. (2-Naphthyl)methanol + NAD+ <=> 2-Naphthaldehyde + NADH + H+ (R06927, EC 1.1.1.1). Catalysed by alcohol dehydrogenase: QU592_09610; S-(hydroxymethyl)glutathione dehydrogenase / alcohol dehydrogenase: QU592_00895, QU592_26625; alcohol dehydrogenase, propanol-preferring: QU592_16905, QU592_19850.
* 2-Phenylacetamide <=> Phenylacetic acid. 2-Phenylacetamide + H2O <=> Phenylacetic acid + Ammonia (R02540, EC 3.5.1.4). Catalysed by amidase: QU592_01895, QU592_06095, QU592_06990, QU592_08050, QU592_11835, QU592_16455, QU592_19890, QU592_29955.
* Thiobenzamide <=> Thiobenzamide S-oxide. Thiobenzamide + Oxygen + NADPH + H+ <=> Thiobenzamide S-oxide + NADP+ + H2O (R07836, EC 1.14.13.-). Catalysed by monooxygenase: QU592_23330, QU592_29885.
* Thiobenzamide S-oxide <=> Thiobenzamide S,S-dioxide. Thiobenzamide S-oxide + NADPH + H+ + Oxygen <=> Thiobenzamide S,S-dioxide + NADP+ + H2O (R07837, EC 1.14.13.-). Catalysed by monooxygenase: QU592_23330, QU592_29885.
* Benzamide <=> Benzoate. Benzamide + H2O <=> Benzoate + Ammonia (R05590, EC 3.5.1.4). Catalysed by amidase: QU592_01895, QU592_06095, QU592_06990, QU592_08050, QU592_11835, QU592_16455, QU592_19890, QU592_29955.
* Trinitrotoluene <=> 4-Hydroxylamino-2,6-dinitrotoluene. Trinitrotoluene + 2 NADPH + 2 H+ <=> 4-Hydroxylamino-2,6-dinitrotoluene + 2 NADP+ + H2O (R08014, EC 1.-.-.-). Catalysed by N-ethylmaleimide reductase: QU592_26090.
* 2,4-Diamino-6-nitrotoluene <=> 4-Acetamido-2-amino-6-nitrotoluene. 2,4-Diamino-6-nitrotoluene + Acetyl-CoA <=> 4-Acetamido-2-amino-6-nitrotoluene + CoA (R08036, EC 2.3.1.5). Catalysed by arylamine N-acetyltransferase: QU592_01410.
* Trinitrotoluene <=> 4-Hydroxylamino-2,6-dinitrotoluene. Trinitrotoluene + 2 NADH + 2 H+ <=> 4-Hydroxylamino-2,6-dinitrotoluene + 2 NAD+ + H2O (R08017, EC 1.-.-.-). Catalysed by N-ethylmaleimide reductase: QU592_26090.
* Trinitrotoluene <=> 2-Hydroxylamino-4,6-dinitrotoluene. Trinitrotoluene + 2 NADH + 2 H+ <=> 2-Hydroxylamino-4,6-dinitrotoluene + 2 NAD+ + H2O (R08042, EC 1.-.-.-). Catalysed by N-ethylmaleimide reductase: QU592_26090.
* Links (R)-(+)-Citronellal and Citronellate. (R)-(+)-Citronellal + NAD+ + H2O <=> Citronellate + NADH + H+ (R08087, EC 1.2.1.-). Catalysed by citronellol/citronellal dehydrogenase: QU592_09215, QU592_21770.
* Links (S)-(-)-Citronellal and Citronellate. (S)-(-)-Citronellal + NAD+ + H2O <=> Citronellate + NADH + H+ (R08096, EC 1.2.1.-). Catalysed by citronellol/citronellal dehydrogenase: QU592_09215, QU592_21770.
* 5-Fluoromuconolactone <=> 2-Maleylacetate. 5-Fluoromuconolactone + H2O <=> 2-Maleylacetate + Hydrofluoric acid (R08120, EC 3.1.1.45). Catalysed by carboxymethylenebutenolidase: QU592_11515, QU592_12440, QU592_16635.
* 4-Fluoromuconolactone <=> 2-Maleylacetate. 4-Fluoromuconolactone + H2O <=> 2-Maleylacetate + Hydrofluoric acid (R08121, EC 3.1.1.45). Catalysed by carboxymethylenebutenolidase: QU592_11515, QU592_12440, QU592_16635.
* 2,3,5-Trichlorodienelactone <=> 2,3,5-Trichloromaleylacetate. 2,3,5-Trichlorodienelactone + H2O <=> 2,3,5-Trichloromaleylacetate (R09136, EC 3.1.1.45). Catalysed by carboxymethylenebutenolidase: QU592_11515, QU592_12440, QU592_16635.
* 3-Chloro-2-methyldienelactone <=> 3-Chloro-2-methylmaleylacetate. 3-Chloro-2-methyldienelactone + H2O <=> 3-Chloro-2-methylmaleylacetate (R09220, EC 3.1.1.45). Catalysed by carboxymethylenebutenolidase: QU592_11515, QU592_12440, QU592_16635.
* 2-Chloro-5-methyl-cis-dienelactone <=> 2-Chloro-5-methylmaleylacetate. 2-Chloro-5-methyl-cis-dienelactone + H2O <=> 2-Chloro-5-methylmaleylacetate (R09222, EC 3.1.1.45). Catalysed by carboxymethylenebutenolidase: QU592_11515, QU592_12440, QU592_16635.
* (S)-Limonene <=> (4S)-Limonene-1,2-epoxide. (S)-Limonene + NADH + H+ + Oxygen <=> (4S)-Limonene-1,2-epoxide + NAD+ + H2O (R09385, EC 1.14.13.107). Catalysed by limonene 1,2-monooxygenase: QU592_12800, QU592_27955.
* (4S)-Limonene-1,2-epoxide <=> (1R,2R,4S)-Limonene-1,2-diol. (4S)-Limonene-1,2-epoxide + H2O <=> (1R,2R,4S)-Limonene-1,2-diol (R09387, EC 3.3.2.8). Catalysed by limonene-1,2-epoxide hydrolase: QU592_12605, QU592_21490.
* (S)-Limonene <=> (4S)-Limonene-1,2-epoxide. (S)-Limonene + NADPH + Oxygen + H+ <=> (4S)-Limonene-1,2-epoxide + NADP+ + H2O (R09389, EC 1.14.13.107). Catalysed by limonene 1,2-monooxygenase: QU592_12800, QU592_27955.
* (R)-Limonene <=> Limonene-1,2-epoxide. (R)-Limonene + NADPH + Oxygen + H+ <=> Limonene-1,2-epoxide + NADP+ + H2O (R09393, EC 1.14.13.107). Catalysed by limonene 1,2-monooxygenase: QU592_12800, QU592_27955.
* (R)-Lactate <=> Methylglyoxal. (R)-Lactate <=> Methylglyoxal + H2O (R09796, EC 4.2.1.130). Catalysed by D-lactate dehydratase / protein deglycase: hchA (QU592_25290).
* Cholesterol <=> Cholest-4-en-3-one. Cholesterol + NAD+ <=> Cholest-4-en-3-one + NADH + H+ (R09920, EC 1.1.1.145, 5.3.3.1). Catalysed by 3beta-hydroxy-Delta5-steroid dehydrogenase / steroid Delta-isomerase: QU592_23600.
* 1D-chiro-Inositol <=> 1-Keto-D-chiro-inositol. 1D-chiro-Inositol + NAD+ <=> 1-Keto-D-chiro-inositol + NADH + H+ (R09951, EC 1.1.1.369). Catalysed by myo-inositol 2-dehydrogenase / D-chiro-inositol 1-dehydrogenase: QU592_20415, QU592_20505.
* 5alpha-Androstane-3,17-dione <=> Androstenedione. 5alpha-Androstane-3,17-dione + Acceptor <=> Androstenedione + Reduced acceptor (R01834, EC 1.3.99.5). Catalysed by 3-oxo-5alpha-steroid 4-dehydrogenase: QU592_02135.
* 5-Androstene-3,17-dione <=> Androstenedione (R09955, EC 5.3.3.1). Catalysed by steroid Delta-isomerase: QU592_13060, QU592_23780, QU592_26630, QU592_26920.
* Links beta-Citronellol and (R)-(+)-Citronellal. beta-Citronellol + NAD+ <=> (R)-(+)-Citronellal + NADH + H+ (R10125, EC 1.1.1.-). Catalysed by citronellol/citronellal dehydrogenase: QU592_09215, QU592_21770.
* Links (-)-Citronellol and (S)-(-)-Citronellal. (-)-Citronellol + NAD+ <=> (S)-(-)-Citronellal + NADH + H+ (R10126, EC 1.1.1.-). Catalysed by citronellol/citronellal dehydrogenase: QU592_09215, QU592_21770.
* Methanesulfonic acid <=> Sulfite. Methanesulfonic acid + Reduced FMN + Oxygen <=> FMN + Sulfite + H2O + Formaldehyde (R10206, EC 1.14.14.34, 1.14.14.5). Catalysed by FMN reductase: QU592_08020, QU592_21655; alkanesulfonate monooxygenase: QU592_12345.
* 4-Hydroxy-3-methylbenzaldehyde <=> 4-Hydroxy-3-methylbenzoate. 4-Hydroxy-3-methylbenzaldehyde + NADP+ + H2O <=> 4-Hydroxy-3-methylbenzoate + NADPH + H+ (R11195, EC 1.2.1.96). Catalysed by 4-hydroxybenzaldehyde dehydrogenase (NADP+): QU592_01920.
* 2-Aminoethylphosphonate <=> Phosphonoacetaldehyde. 2-Aminoethylphosphonate + Oxygen + H2O <=> Phosphonoacetaldehyde + Ammonia + Hydrogen peroxide (R13389, EC 1.5.3.27). Catalysed by 2-(methylaminoethyl)phosphonate oxidase: QU592_29305.
* 3,24-Dioxocholest-4-en-26-oyl-CoA <=> 3-Oxochol-4-en-24-oyl-CoA. 3,24-Dioxocholest-4-en-26-oyl-CoA + CoA <=> 3-Oxochol-4-en-24-oyl-CoA + Propanoyl-CoA (R13467, EC 2.3.1.16). Catalysed by acetyl-CoA acyltransferase: QU592_14010, QU592_21515, QU592_23440, QU592_23930, QU592_27170, QU592_27265.
* 3-Oxochol-4-en-24-oyl-CoA <=> 3-Oxochol-4,22-dien-24-oyl-CoA. 3-Oxochol-4-en-24-oyl-CoA + Acceptor <=> 3-Oxochol-4,22-dien-24-oyl-CoA + Reduced acceptor (R13468, EC 1.3.99.-). Catalysed by 3-oxochol-4-en-24-oyl-CoA dehydrogenase: QU592_27485.
* (22S)-Hydroxy-3-oxochol-4-en-24-oyl-CoA <=> 3,22-Dioxochol-4-en-24-oyl-CoA. (22S)-Hydroxy-3-oxochol-4-en-24-oyl-CoA + NAD+ <=> 3,22-Dioxochol-4-en-24-oyl-CoA + NADH + H+ (R13470, EC 1.1.1.-). Catalysed by (22S)-hydroxy-3-oxochol-4-en-24-oyl-CoA dehydrogenase: QU592_26810.
* 3,22-Dioxochol-4-en-24-oyl-CoA <=> 3-Oxopregnene-20-carboxyl-CoA. 3,22-Dioxochol-4-en-24-oyl-CoA + CoA <=> 3-Oxopregnene-20-carboxyl-CoA + Acetyl-CoA (R13471, EC 2.3.1.16). Catalysed by acetyl-CoA acyltransferase: QU592_14010, QU592_21515, QU592_23440, QU592_23930, QU592_27170, QU592_27265.
* 3-Oxo-4,17-pregnadiene-20-carboxyl-CoA <=> 17-Hydroxy-3-oxo-4-pregnene-20-carboxyl-CoA. 3-Oxo-4,17-pregnadiene-20-carboxyl-CoA + H2O <=> 17-Hydroxy-3-oxo-4-pregnene-20-carboxyl-CoA (R13473, EC 4.2.1.-). Catalysed by 3-oxo-4,17-pregnadiene-20-carboxyl-CoA hydratase alpha subunit: QU592_27150; 3-oxo-4,17-pregnadiene-20-carboxyl-CoA hydratase beta subunit: QU592_27145.
* 17-Hydroxy-3-oxo-4-pregnene-20-carboxyl-CoA <=> Androstenedione. 17-Hydroxy-3-oxo-4-pregnene-20-carboxyl-CoA <=> Androstenedione + Propanoyl-CoA (R13474, EC 4.1.3.-). Catalysed by 17-hydroxy-3-oxo-4-pregnene-20-carboxyl-CoA lyase: QU592_27140.
* (2E)-3-[(3aS,4S,5R,7aS)-5-Hydroxy-7a-methyl-1-oxooctahydro-1H-inden-4-yl]prop-2-enoyl-CoA <=> 3-[(3aS,4S,5R,7aS)-5-Hydroxy-7a-methyl-1-oxooctahydro-1H-inden-4-yl]-3-hydroxypropanoyl-CoA. (2E)-3-[(3aS,4S,5R,7aS)-5-Hydroxy-7a-methyl-1-oxooctahydro-1H-inden-4-yl]prop-2-enoyl-CoA + H2O <=> 3-[(3aS,4S,5R,7aS)-5-Hydroxy-7a-methyl-1-oxooctahydro-1H-inden-4-yl]-3-hydroxypropanoyl-CoA (R13477, EC 4.2.1.-). Catalysed by enoyl-CoA hydratase: QU592_10215.
* 3-[(3aS,4S,5R,7aS)-5-Hydroxy-7a-methyl-1-oxooctahydro-1H-inden-4-yl]-3-oxopropanoyl-CoA <=> (3aS,4S,5R,7aS)-5-Hydroxy-7a-methyl-1-oxooctahydro-1H-indene-4-carboxyl-CoA + Acetyl-CoA. 3-[(3aS,4S,5R,7aS)-5-Hydroxy-7a-methyl-1-oxooctahydro-1H-inden-4-yl]-3-oxopropanoyl-CoA + CoA <=> (3aS,4S,5R,7aS)-5-Hydroxy-7a-methyl-1-oxooctahydro-1H-indene-4-carboxyl-CoA + Acetyl-CoA (R13479, EC 2.3.1.16). Catalysed by acetyl-CoA acyltransferase: QU592_14010, QU592_21515, QU592_23440, QU592_23930, QU592_27170, QU592_27265.
* (3aS,4S,5R,7aS)-5-Hydroxy-7a-methyl-1-oxooctahydro-1H-indene-4-carboxyl-CoA <=> (7aS)-7a-Methyl-1,5-dioxo-2,3,5,6,7,7a-hexahydro-1H-indene-4-carboxyl-CoA (R13480). Catalysed by hydroxylacyl dehydrogenase: QU592_27320; acyl-CoA dehydrogenase: QU592_27230.
* (3R)-2-(2-carboxyethyl)-3-methyl-6-oxocyclohex-1-ene-1-carboxyl-CoA <=> 9-Carboxy-6-methyl-3,7-dioxononanoyl-CoA. (3R)-2-(2-carboxyethyl)-3-methyl-6-oxocyclohex-1-ene-1-carboxyl-CoA + H2O <=> 9-Carboxy-6-methyl-3,7-dioxononanoyl-CoA (R13482, EC 4.1.-.-). Catalysed by COCHEA-CoA hydrolase alpha subunit: QU592_27220; COCHEA-CoA hydrolase beta subunit: QU592_27225.
* 9-Carboxy-6-methyl-3,7-dioxononanoyl-CoA <=> 7-Carboxy-4-methyl-5-oxoheptanoyl-CoA. 9-Carboxy-6-methyl-3,7-dioxononanoyl-CoA + CoA <=> 7-Carboxy-4-methyl-5-oxoheptanoyl-CoA + Acetyl-CoA (R13483, EC 2.3.1.16). Catalysed by acetyl-CoA acyltransferase: QU592_14010, QU592_21515, QU592_23440, QU592_23930, QU592_27170, QU592_27265.
* Guanidine <=> Carboxyguanidine. ATP + Guanidine + HCO3- <=> ADP + Orthophosphate + Carboxyguanidine (R13626, EC 6.3.4.26). Catalysed by urea/guanidine carboxylase: QU592_10105.

Other genes on the map
* QU592_23385: CaiB/BaiF CoA-transferase family protein [K01796; EC 5.1.99.4]
* QU592_26130: CaiB/BaiF CoA-transferase family protein [K01796; EC 5.1.99.4]
* sfnG (QU592_24950): (GenBank) dimethyl sulfone monooxygenase SfnG [K17228; EC 1.14.14.35]
* QU592_27160: acyl-CoA dehydrogenase family protein [K22821; EC 1.3.99.-]
* QU592_27155: acyl-CoA dehydrogenase family protein [K22822; EC 1.3.99.-]
* QU592_27125: MaoC/PaaZ C-terminal domain-containing protein [K28218; EC 4.2.1.-]
* QU592_27345: acyl-CoA dehydrogenase family protein [K28221; EC 1.3.99.-]
* QU592_27325: acyl-CoA dehydrogenase family protein [K28222; EC 1.3.99.-]
* QU592_27205: SDR family oxidoreductase [K28225; EC 1.1.-.-]
* QU592_27215: enoyl-CoA hydratase family protein [K28227; EC 4.1.-.-]
* QU592_27335: acyl-CoA dehydrogenase family protein [K28230; EC 1.3.99.-]
* QU592_27340: acyl-CoA dehydrogenase family protein [K28231; EC 1.3.99.-]
* QU592_21580: enoyl-CoA hydratase [K28232; EC 4.2.1.-]
* QU592_26730: enoyl-CoA hydratase [K28232; EC 4.2.1.-]

Modules complete in this genome
* Ectoine biosynthesis, aspartate => ectoine (M00033)
* Pentose phosphate pathway (Pentose phosphate cycle) (M00004)
* Pentose phosphate pathway, oxidative phase, glucose-6P => ribulose-5P (M00006)
* Pentose phosphate pathway, non-oxidative phase, fructose-6P => ribose-5P (M00007)
* Assimilatory sulfate reduction, sulfate => H2S (M00176)
* Trans-cinnamate degradation, trans-cinnamate => acetyl-CoA (M00545)
* Dissimilatory nitrate reduction, nitrate => ammonia (M00530)
* Phosphate acetyltransferase-acetate kinase pathway, acetyl-CoA => acetate (M00579)
* CAM (Crassulacean acid metabolism), dark (M00168)
* Methylcitrate cycle (M00982)
